Transport, ABC system in an organism or community that the file does not name
Subsystem of 638_or_mb1_mdr_rdr_dp_mb2_lib_bz_fix (emmaatlls/git_repository_emma), a genome-scale metabolic model of an organism or community that the file does not name. It holds 19 reactions and 5 genes.
The model file names no subsystems; reactions are grouped by the subsystem or pathway that their identifiers have in BiGG, VMH, KEGG or MetaCyc, so a group may be only a fragment of its pathway.

1. GABA transport via ABC system  periplasm
   4-Aminobutanoate [periplasm] + ATP [cytosol] + H2O [cytosol] => 4-Aminobutanoate [cytosol] + ADP [cytosol] + H+ [cytosol] + Phosphate [cytosol]
   Genes: PIEJJB_03733

2. L Alaninylglutamate  LalaLglu  transport via ABC system  periplasm
   L-alanine-L-glutamate [periplasm] + ATP [cytosol] + H2O [cytosol] => L-alanine-L-glutamate [cytosol] + ADP [cytosol] + H+ [cytosol] + Phosphate [cytosol]
   Genes: PIEJJB_00561 and PIEJJB_00562

3. L Alaninylhistidine  Ala His  transport via ABC system  periplasm
   L alaninylhistidine [periplasm] + ATP [cytosol] + H2O [cytosol] => ADP [cytosol] + L alaninylhistidine [cytosol] + H+ [cytosol] + Phosphate [cytosol]
   Genes: PIEJJB_00561 and PIEJJB_00562

4. L Alaninylleucine  Ala Leu  transport via ABC system  periplasm
   L alaninylleucine [periplasm] + ATP [cytosol] + H2O [cytosol] => ADP [cytosol] + L alaninylleucine [cytosol] + H+ [cytosol] + Phosphate [cytosol]
   Genes: PIEJJB_00561 and PIEJJB_00562

5. L Alaninylthreonine  Ala thr  transport via ABC system  periplasm
   L alaninylthreonine [periplasm] + ATP [cytosol] + H2O [cytosol] => ADP [cytosol] + L alaninylthreonine [cytosol] + H+ [cytosol] + Phosphate [cytosol]
   Genes: PIEJJB_00561 and PIEJJB_00562

6. L Alaninyltryptophan  Ala Trp  transport via ABC system  periplasm
   L alaninyltryptophan [periplasm] + ATP [cytosol] + H2O [cytosol] => ADP [cytosol] + L alaninyltryptophan [cytosol] + H+ [cytosol] + Phosphate [cytosol]
   Genes: PIEJJB_00561 and PIEJJB_00562

7. Carnosine transport via ABC system  periplasm
   ATP [cytosol] + L-Carnosine [periplasm] + H2O [cytosol] => ADP [cytosol] + L-Carnosine [cytosol] + H+ [cytosol] + Phosphate [cytosol]
   Genes: PIEJJB_00561 and PIEJJB_00562

8. L Glycinylglutamine  Gly Gln  transport via ABC system  periplasm
   ATP [cytosol] + L glycinylglutamine [periplasm] + H2O [cytosol] => ADP [cytosol] + L glycinylglutamine [cytosol] + H+ [cytosol] + Phosphate [cytosol]
   Genes: PIEJJB_00561 and PIEJJB_00562

9. L Glycinylglutamate  Gly Glu  transport via ABC system  periplasm
   ATP [cytosol] + L glycinylglutamate [periplasm] + H2O [cytosol] => ADP [cytosol] + L glycinylglutamate [cytosol] + H+ [cytosol] + Phosphate [cytosol]
   Genes: PIEJJB_00561 and PIEJJB_00562

10. L Glycinilglycine  Gly Gly  transport via ABC system  periplasm
   ATP [cytosol] + Glycylglycine [periplasm] + H2O [cytosol] => ADP [cytosol] + Glycylglycine [cytosol] + H+ [cytosol] + Phosphate [cytosol]
   Genes: PIEJJB_00561 and PIEJJB_00562

11. L Glycinylmethionine  Gly Met  transport via ABC system  periplasm
   ATP [cytosol] + L Glycinylmethionine [periplasm] + H2O [cytosol] => ADP [cytosol] + L Glycinylmethionine [cytosol] + H+ [cytosol] + Phosphate [cytosol]
   Genes: PIEJJB_00561 and PIEJJB_00562

12. L Glycinilphenylalanin  Gly Phe  transport via ABC system  periplasm
   ATP [cytosol] + Glycylphenylalanine [periplasm] + H2O [cytosol] => ADP [cytosol] + Glycylphenylalanine [cytosol] + H+ [cytosol] + Phosphate [cytosol]
   Genes: PIEJJB_00561 and PIEJJB_00562

13. L Glycinylserine  Gly Ser  transport via ABC system  periplasm
   ATP [cytosol] + L glycinylserine [periplasm] + H2O [cytosol] => ADP [cytosol] + L glycinylserine [cytosol] + H+ [cytosol] + Phosphate [cytosol]
   Genes: PIEJJB_00561 and PIEJJB_00562

14. L Histidinylglycine  His Gly  transport via ABC system  periplasm
   ATP [cytosol] + H2O [cytosol] + L histidinylglycine [periplasm] => ADP [cytosol] + H+ [cytosol] + L histidinylglycine [cytosol] + Phosphate [cytosol]
   Genes: PIEJJB_00561 and PIEJJB_00562

15. L Histidinylhistidine  His His  transport via ABC system  periplasm
   ATP [cytosol] + H2O [cytosol] + L histidinylhistidine [periplasm] => ADP [cytosol] + H+ [cytosol] + L histidinylhistidine [cytosol] + Phosphate [cytosol]
   Genes: PIEJJB_00561 and PIEJJB_00562

16. L leucylleucine  leuleu  transport via ABC system  periplasm
   ATP [cytosol] + H2O [cytosol] + Leucylleucine [periplasm] => ADP [cytosol] + H+ [cytosol] + Leucylleucine [cytosol] + Phosphate [cytosol]
   Genes: PIEJJB_00561 and PIEJJB_00562

17. Phenylacetaldehyde transport via ABC system  periplasm
   ATP [cytosol] + H2O [cytosol] + Phenylacetaldehyde [periplasm] => ADP [cytosol] + H+ [cytosol] + Phenylacetaldehyde [cytosol] + Phosphate [cytosol]
   Genes: PIEJJB_00466

18. Phenyl ethylamine transport via ABC system  periplasm
   ATP [cytosol] + H2O [cytosol] + Phenethylamine [periplasm] => ADP [cytosol] + H+ [cytosol] + Phenethylamine [cytosol] + Phosphate [cytosol]
   Genes: PIEJJB_00466

19. Urea transport via ABC system (periplasm)
   ATP [cytosol] + H2O [cytosol] + Urea [periplasm] => ADP [cytosol] + H+ [cytosol] + Phosphate [cytosol] + Urea [cytosol]
   Genes: PIEJJB_02124
   Rhea 32803, 32804; MetaNetX MNXR105155

Genes: PIEJJB_03733, PIEJJB_00561, PIEJJB_00562, PIEJJB_00466, PIEJJB_02124